L-tryptophan degradation X (mammalian, via tryptamine) in Nostoc punctiforme
Subsystem of Nostoc-punctiforme (paromita98/RECONSTRUCTION-OF-GENOME-SCALE-METABOLIC-MODEL), a genome-scale metabolic model of Nostoc punctiforme. It holds 42 reactions and 9 genes.

1. 2,5-dioxopentanoate:NADP+ 5-oxidoreductase, EC 1.2.1.26
   H2O + NADP + 2,5-Dioxopentanoate ⇌ 2 H+ + 2-Oxoglutarate + NADPH  (cytosol)
   Genes: NC_010628_1_1438451_1439875 or NC_010628_1_5750450_5749086 or NC_010628_1_6551287_6552795 or NC_010628_1_981508_982773
   KEGG R00264; MetaNetX MNXR106443

2. Acetaldehyde:NAD+ oxidoreductase, EC 1.2.1.3, 1.1.1.70
   H2O + NAD + Acetaldehyde → 2 H+ + NADH + Acetate  (cytosol)
   Genes: NC_010628_1_1438406_1439881 or NC_010628_1_6551287_6552795 or NC_010628_1_981508_982773
   KEGG R00710; MetaNetX MNXR95749

3. 3-aminopropanal:NAD+ oxidoreductase, EC 1.2.1.3, 1.1.1.70
   2 H+ + NADH + beta-Alanine ⇌ H2O + NAD + 3-Aminopropanal  (cytosol)
   Genes: NC_010628_1_1438406_1439881 or NC_010628_1_6551287_6552795 or NC_010628_1_981508_982773
   KEGG R00904; MetaNetX MNXR95748

4. D-Glyceraldehyde:NAD+ oxidoreductase, EC 1.2.1.3, 1.1.1.70
   H2O + NAD + D-Glyceraldehyde → 2 H+ + NADH + Glycerate  (cytosol)
   Genes: NC_010628_1_1438439_1439884 or NC_010628_1_6551287_6552795 or NC_010628_1_981508_982773
   KEGG R01752; MetaNetX MNXR100310

5. 4-Aminobutyraldehyde:NAD+ oxidoreductase, EC 1.2.1.3, 1.1.1.70
   H2O + NADP + 4-Aminobutanal → 2 H+ + NADPH + GABA  (cytosol)
   Genes: NC_010628_1_1438439_1439884 or NC_010628_1_6551287_6552795 or NC_010628_1_981508_982773
   KEGG R01986; MetaNetX MNXR94991

6. Tryptamine:oxygen oxidoreductase(deaminating)(flavin-containing), EC 1.4.3.22
   H2O + O2 + Tryptamine → H2O2 + NH3 + Indoleacetaldehyde  (cytosol)
   Genes: NC_010628_1_6115569_6113656
   KEGG R02173; MetaNetX MNXR104952

7. Indole-3-acetaldehyde:NAD+ oxidoreductase, EC 1.2.1.3, 1.1.1.70
   H2O + NAD + Indoleacetaldehyde ⇌ 2 H+ + NADH + Indoleacetate  (cytosol)
   Genes: NC_010628_1_1438439_1439884 or NC_010628_1_6551287_6552795 or NC_010628_1_981508_982773
   KEGG R02678; MetaNetX MNXR95744

8. indole-3-ethanol:NADP+ oxidoreductase, EC 1.1.1.2
   NADP + Tryptophol ⇌ H+ + NADPH + Indoleacetaldehyde  (cytosol)
   Genes: NC_010628_1_686437_685427
   KEGG R02680; MetaNetX MNXR107662

9. Tyramine:oxygen oxidoreductase(deaminating)(flavin-containing), EC 1.4.3.21, 1.4.3.4, 1.4.3.9
   H2O + O2 + Tyramine → H2O2 + NH3 + 4-Hydroxyphenylacetaldehyde  (cytosol)
   Genes: NC_010628_1_6115569_6113656
   KEGG R02382; MetaNetX MNXR104996

10. Aminoacetone:oxygen oxidoreductase(deaminating)(flavin-containing), EC 1.4.3.21, 1.4.3.4, 1.4.3.9
   H2O + O2 + Aminoacetone → H2O2 + NH3 + 2-Oxopropanal  (cytosol)
   Genes: NC_010628_1_6115569_6113656
   KEGG R02529; MetaNetX MNXR95149

11. 4-[(1R)-2-Amino-1-hydroxyethyl]-1,2-benzenediol:oxygen oxidoreductase(deaminating)(flavin-containing), EC 1.4.3.21, 1.4.3.4, 1.4.3.9
   H2O + O2 + Arterenol → H2O2 + NH3 + 3,4-Dihydroxymandelaldehyde  (cytosol)
   Genes: NC_010628_1_6115569_6113656
   KEGG R02532; MetaNetX MNXR94988

12. 3,4-Dihydroxymandelaldehyde:NAD+ oxidoreductase, EC 1.2.1.3, 1.1.1.70
   H2O + NAD + 3,4-Dihydroxymandelaldehyde ⇌ 2 H+ + NADH + Dihydroxymandelic acid  (cytosol)
   Genes: NC_010628_1_1438406_1439881 or NC_010628_1_6551287_6552795 or NC_010628_1_981508_982773
   KEGG R04882; MetaNetX MNXR109188

13. 4-aminobutanal:NAD+ 1-oxidoreductase, EC 1.2.1.3, 1.1.1.70
   H2O + NAD + 4-Aminobutanal → 2 H+ + NADH + GABA  (cytosol)
   Genes: NC_010628_1_1438439_1439884 or NC_010628_1_6551287_6552795 or NC_010628_1_981508_982773
   KEGG R02549; MetaNetX MNXR95191

14. Phenethylamine:oxygen oxidoreductase (deaminating), EC 1.4.3.21, 1.4.3.4, 1.4.3.9
   H2O + O2 + Phenethylamine → H2O2 + NH3 + alpha-Tolualdehyde  (cytosol)
   Genes: NC_010628_1_6115569_6113656
   KEGG R02613; MetaNetX MNXR102461

15. 5-Hydroxytryptamine:oxygen oxidoreductase(deaminating)(flavin-containing), EC 1.4.3.21, 1.4.3.4, 1.4.3.9
   H2O + O2 + Serotonin → H2O2 + NH3 + 5-Hydroxyindoleacetaldehyde  (cytosol)
   Genes: NC_010628_1_6115569_6113656
   KEGG R02908; MetaNetX MNXR95082

16. 5-Hydroxyindoleacetaldehyde:NAD+ oxidoreductase, EC 1.2.1.3, 1.1.1.70
   H2O + NAD + 5-Hydroxyindoleacetaldehyde ⇌ 2 H+ + NADH + 5-Hydroxyindoleacetate  (cytosol)
   Genes: NC_010628_1_1438439_1439884 or NC_010628_1_6551287_6552795 or NC_010628_1_981508_982773
   KEGG R04903; MetaNetX MNXR109205

17. 4-[(1R)-1-Hydroxy-2-(methylamino)ethyl]-1,2-benzenediol:oxygen oxidoreductase(deaminating)(flavin-containing), EC 1.4.3.21, 1.4.3.4, 1.4.3.9
   H2O + O2 + L-Adrenaline → H2O2 + 3,4-Dihydroxymandelaldehyde + Methanamine  (cytosol)
   Genes: NC_010628_1_6115569_6113656
   KEGG R02919; MetaNetX MNXR107825

18. 2-Propyn-1-al:NAD+ oxidoreductase, EC 1.2.1.3, 1.1.1.70
   H2O + NAD + 2-Propyn-1-al ⇌ 2 H+ + NADH + Propynoate  (cytosol)
   Genes: NC_010628_1_1438439_1439884 or NC_010628_1_6551287_6552795 or NC_010628_1_981508_982773
   KEGG R02940; MetaNetX MNXR107839

19. D-Glucuronolactone:NAD+ oxidoreductase, EC 1.2.1.3, 1.1.1.70
   2 H2O + NAD + Glucurone → 3 H+ + NADH + D-Glucarate  (cytosol)
   Genes: NC_010628_1_1438439_1439884 or NC_010628_1_6551287_6552795 or NC_010628_1_981508_982773
   KEGG R02957; MetaNetX MNXR95753

20. 4-Trimethylammoniobutanal:NAD+ 1-oxidoreductase, EC 1.2.1.3, 1.1.1.70
   H2O + NAD + 4-Trimethylammoniobutanal ⇌ 2 H+ + NADH + gamma-butyrobetaine  (cytosol)
   Genes: NC_010628_1_1438448_1439881 or NC_010628_1_5750450_5749086 or NC_010628_1_6551287_6552795 or NC_010628_1_981508_982773
   KEGG R03283; MetaNetX MNXR108074

21. (S)-Methylmalonate semialdehyde:NAD+ oxidoreductase, EC 1.2.1.3, 1.1.1.70
   H2O + NAD + 3-Oxo-2-methylpropanoate ⇌ 2 H+ + NADH + Methylmalonate  (cytosol)
   Genes: NC_010628_1_1438439_1439884 or NC_010628_1_6551287_6552795 or NC_010628_1_981508_982773

22. N-Acetylputrescine:oxygen oxidoreductase(deaminating)(flavin-containing), EC 1.4.3.21, 1.4.3.4, 1.4.3.9
   H2O + O2 + N-Acetylputrescine → H2O2 + NH3 + N4-Acetylaminobutanal  (cytosol)
   Genes: NC_010628_1_6115569_6113656
   KEGG R04025; MetaNetX MNXR95900

23. N4-Acetylaminobutanal:NAD+ oxidoreductase, EC 1.2.1.3, 1.1.1.70
   H2O + NAD + N4-Acetylaminobutanal ⇌ 2 H+ + NADH + 4-Acetamidobutanoate  (cytosol)
   Genes: NC_010628_1_1438439_1439884 or NC_010628_1_6551287_6552795 or NC_010628_1_981508_982773
   KEGG R05050; MetaNetX MNXR101805

24. Imidazole acetaldehyde:NAD+ oxidoreductase, EC 1.2.1.3, 1.1.1.70
   H2O + NAD + Imidazole acetaldehyde ⇌ 2 H+ + NADH + 4-Imidazoleacetate  (cytosol)
   Genes: NC_010628_1_1438439_1439884 or NC_010628_1_6551287_6552795 or NC_010628_1_981508_982773
   KEGG R04065; MetaNetX MNXR95745

25. 4-(2-Aminoethyl)-1,2-benzenediol:oxygen oxidoreductase(deaminating)(flavin-containing), EC 1.4.3.21, 1.4.3.4, 1.4.3.9
   H2O + O2 + Dopamine → H2O2 + NH3 + Protocatechuatealdehyde  (cytosol)
   Genes: NC_010628_1_6115569_6113656
   KEGG R04300; MetaNetX MNXR94989

26. 3,4-Dihydroxyphenylacetaldehyde:NAD+ oxidoreductase, EC 1.2.1.3, 1.1.1.70
   H2O + NAD + Protocatechuatealdehyde ⇌ 2 H+ + NADH + Homoprotocatechuate  (cytosol)
   Genes: NC_010628_1_1438448_1439881 or NC_010628_1_6551287_6552795 or NC_010628_1_981508_982773
   KEGG R03300; MetaNetX MNXR94831

27. 3alpha,7alpha-Dihydroxy-5beta-cholestan-26-al:NAD+ oxidoreductase, EC 1.2.1.3, 1.1.1.70
   H2O + NAD + 3alpha,7alpha-Dihydroxy-5beta-cholestan-26-al ⇌ 2 H+ + NADH + 3alpha,7alpha-Dihydroxy-5beta-cholestanate  (cytosol)
   Genes: NC_010628_1_1438439_1439884 or NC_010628_1_6551287_6552795 or NC_010628_1_981508_982773
   KEGG R04506; MetaNetX MNXR108934

28. N-Methylhistamine:oxygen oxidoreductase (deaminating) (copper-containing), EC 1.4.3.21, 1.4.3.4, 1.4.3.9
   H2O + O2 + 3-Methylhistamine → H2O2 + NH3 + Methylimidazoleacetaldehyde  (cytosol)
   Genes: NC_010628_1_6115569_6113656
   KEGG R04674; MetaNetX MNXR109037

29. 3-Methoxytyramine:oxygen oxidoreductase (deaminating) (copper-containing), EC 1.4.3.21, 1.4.3.4, 1.4.3.9
   H2O + O2 + 3-Methoxytyramine → H2O2 + NH3 + 3-Methoxy-4-hydroxyphenylacetaldehyde  (cytosol)
   Genes: NC_010628_1_6115569_6113656
   KEGG R04890; MetaNetX MNXR94931

30. L-Normetanephrine:oxygen oxidoreductase (deaminating) (copper-containing), EC 1.4.3.21, 1.4.3.4, 1.4.3.9
   H2O + O2 + L-Normetanephrine → H2O2 + NH3 + 3-Methoxy-4-hydroxyphenylglycolaldehyde  (cytosol)
   Genes: NC_010628_1_6115569_6113656
   KEGG R04893; MetaNetX MNXR109198

31. 3-Methoxy-4-hydroxyphenylglycolaldehyde:NAD+ oxidoreductase, EC 1.2.1.3, 1.1.1.70
   H2O + NAD + 3-Methoxy-4-hydroxyphenylglycolaldehyde ⇌ 2 H+ + NADH + Vanillylmandelic acid  (cytosol)
   Genes: NC_010628_1_1438406_1439881 or NC_010628_1_6551287_6552795 or NC_010628_1_981508_982773
   KEGG R04891; MetaNetX MNXR109196

32. L-Metanephrine:oxygen oxidoreductase (deaminating) (flavin-containing), EC 1.4.3.21, 1.4.3.4, 1.4.3.9
   H2O + O2 + L-Metanephrine → H2O2 + Methanamine + 3-Methoxy-4-hydroxyphenylglycolaldehyde  (cytosol)
   Genes: NC_010628_1_6115569_6113656
   KEGG R04894; MetaNetX MNXR109199

33. 3-Hydroxykynurenamine:oxygen oxidoreductase(deaminating)(flavin-containing), EC 1.4.3.21, 1.4.3.4, 1.4.3.9
   O2 + 3-Hydroxykynurenamine → H2O2 + NH3 + Quinoline-4,8-diol  (cytosol)
   Genes: NC_010628_1_6115569_6113656
   KEGG R04907; MetaNetX MNXR94907

34. 5-Hydroxykynurenamine:oxygen oxidoreductase(deaminating)(flavin-containing), EC 1.4.3.21, 1.4.3.4, 1.4.3.9
   O2 + 5-Hydroxykynurenamine → H2O2 + NH3 + Quinoline-4,6-diol  (cytosol)
   Genes: NC_010628_1_6115569_6113656

35. Chloroacetaldehyde:NAD+ oxidoreductase, EC 1.2.1.3, 1.1.1.70
   H2O + NAD + 2-Chloroethanal ⇌ 2 H+ + NADH + Chloroacetic acid  (cytosol)
   Genes: NC_010628_1_1438439_1439884 or NC_010628_1_6551287_6552795 or NC_010628_1_981508_982773
   KEGG R05286; MetaNetX MNXR109457

36. Aldehyde:NAD+ oxidoreductase, EC 1.2.1.3, 1.1.1.70
   H2O + NAD + Perillaldehyde ⇌ 2 H+ + NADH + Perillic acid  (cytosol)
   Genes: NC_010628_1_1438439_1439884 or NC_010628_1_6551287_6552795 or NC_010628_1_981508_982773
   KEGG R06366; MetaNetX MNXR110183

37. 1-octanal dehydrogenase (NAD+), EC 1.2.1.3, 1.1.1.70
   H2O + NAD + octanal ⇌ 2 H+ + NADH + octanoate  (cytosol)
   Genes: NC_010628_1_1438439_1439884 or NC_010628_1_6551287_6552795 or NC_010628_1_981508_982773
   MetaNetX MNXR95760

38. fatty aldehyde dehydrogenase, EC 1.2.1.3, 1.1.1.70
   H2O + NAD + 1-Octanal ⇌ 2 H+ + NADH + octanoate  (cytosol)
   Genes: NC_010628_1_1438439_1439884 or NC_010628_1_6551287_6552795 or NC_010628_1_981508_982773

39. didemethylcitalopram:oxygen oxidoreductase(deaminating)(flavin-containing), EC 1.4.3.21, 1.4.3.4, 1.4.3.9
   H2O + O2 + Didemethylcitalopram → H2O2 + NH3 + Citalopram aldehyde  (cytosol)
   Genes: NC_010628_1_6115569_6113656
   KEGG R08348; MetaNetX MNXR97217

40. Citalopram:oxygen oxidoreductase(deaminating)(flavin-containing), EC 1.4.3.21, 1.4.3.4, 1.4.3.9
   H2O + O2 + Citalopram → H2O2 + Citalopram aldehyde + (CH3)2NH  (cytosol)
   Genes: NC_010628_1_6115569_6113656
   KEGG R08346; MetaNetX MNXR111897

41. Demethylcitalopram:oxygen oxidoreductase(deaminating)(flavin-containing), EC 1.4.3.21, 1.4.3.4, 1.4.3.9
   H2O + O2 + Demethylcitalopram → H2O2 + Methanamine + Citalopram aldehyde  (cytosol)
   Genes: NC_010628_1_6115569_6113656
   KEGG R08347; MetaNetX MNXR111898

42. 3-Butyn-1-al:NAD+ oxidoreductase, EC 1.2.1.3, 1.1.1.70
   H2O + NAD + 3-Butyn-1-al ⇌ 2 H+ + NADH + 3-Butynoate  (cytosol)
   Genes: NC_010628_1_1438439_1439884 or NC_010628_1_6551287_6552795 or NC_010628_1_981508_982773

Genes: NC_010628_1_1438451_1439875, NC_010628_1_5750450_5749086, NC_010628_1_6551287_6552795, NC_010628_1_981508_982773, NC_010628_1_1438406_1439881, NC_010628_1_1438439_1439884, NC_010628_1_6115569_6113656, NC_010628_1_686437_685427, NC_010628_1_1438448_1439881